One subsystem of KBase model GCF_001281465.1, a genome-scale metabolic model of Cupriavidus gilardii CR3: 6 reactions and 4 genes.
The model file names no subsystems; reactions are grouped by the subsystem or pathway that their identifiers have in BiGG, VMH, KEGG or MetaCyc, so a group may be only a fragment of its pathway.

- ATP + Toxopyrimidine <=> ADP + H+ + 4-Amino-5-phosphomethyl-2-methylpyrimidine in the cytosol. ATP:4-amino-5-hydroxymethyl-2-methylpyrimidine 5-phosphotransferase (EC 2.7.1.49), encoded by CR3_RS00900.
- ATP + H+ + 4-Amino-5-phosphomethyl-2-methylpyrimidine <=> ADP + 4-Amino-2-methyl-5-diphosphomethylpyrimidine in the cytosol. ATP:4-amino-2-methyl-5-phosphomethylpyrimidine phosphotransferase (EC 2.7.4.7), encoded by CR3_RS00900.
- 4-Methyl-5--2-phosphoethyl-thiazole + 4-Amino-2-methyl-5-diphosphomethylpyrimidine <=> PPi + Thiamine phosphate in the cytosol. 2-methyl-4-amino-5-hydroxymethylpyrimidine-diphosphate:4-methyl-5-(2-phosphoethyl)-thiazole 2-methyl-4-aminopyridine-5-methenyltransferase (EC 2.5.1.3), encoded by CR3_RS00845.
- ATP + H+ + Thiamine phosphate => ADP + TPP in the cytosol. ATP:thiamin-phosphate phosphotransferase (EC 2.7.4.16), no gene assigned.
- Glycine => 3 H+ + Iminoglycine in the cytosol. glycine oxidase (EC 1.4.3.19), encoded by CR3_RS00830.
- Pyruvate + H+ + Glyceraldehyde3-phosphate => CO2 + 1-deoxy-D-xylulose5-phosphate in the cytosol. 1-Deoxy-D-xylulose-5-phosphate pyruvate-lyase (carboxylating) (EC 2.2.1.7), encoded by CR3_RS10520.

Genes: CR3_RS00845, CR3_RS00900, CR3_RS00830, CR3_RS10520

Subsystem: Thiamine metabolism